Butanoate metabolism in Bacillus anthracis (strain A0248)
Subsystem of Path2Models BMID000000141854, a genome-scale metabolic model of Bacillus anthracis (strain A0248). It holds 22 reactions and 35 genes.
The model assigns no subsystems; reactions are grouped by the KEGG pathway of their KEGG reaction, so a group may be only a fragment of its pathway. Arrows are two-way because the pipeline did not curate directions.

reaction | equation | compartment | EC | gene rule | PMID
MNXR1863_i: (S)-3-Hydroxybutanoyl-CoA hydro-lyase | H2O + crotonoyl-CoA(4-) <=> (S)-3-hydroxybutanoyl-CoA(4-) | intracellular | 4.2.1.-, 4.2.1.116, 4.2.1.17, 4.2.1.55 | BAA_4776 | -
MNXR2899_i: (S)-3-Hydroxybutanoyl-CoA:NAD+ oxidoreductase | H(+) + NADH(2-) + acetoacetyl-CoA(4-) <=> (S)-3-hydroxybutanoyl-CoA(4-) + NAD(+) | intracellular | 1.1.1.157, 1.1.1.211, 1.1.1.35 | BAA_5281 or BAA_5613 | -
MNXR5688_i: (S)-3-Hydroxybutanoyl-CoA:NADP+ oxidoreductase | H(+) + acetoacetyl-CoA(4-) + NADPH <=> (S)-3-hydroxybutanoyl-CoA(4-) + NADP(+) | intracellular | 1.1.1.157, 1.1.1.35 | BAA_5613 or BAA_5281 | -
MNXR4910_i: Succinate-semialdehyde:NADP+ oxidoreductase | 2 H(+) + succinate(2-) + NADPH <=> 4-oxobutanoate + H2O + NADP(+) | intracellular | 1.2.1.16, 1.2.1.79 | BAA_0383 | -
MNXR11014_i: (R)-3-Hydroxybutanoyl-CoA:NADP+ oxidoreductase | H(+) + acetoacetyl-CoA(4-) + NADPH <=> (R)-3-hydroxybutanoyl-CoA(4-) + NADP(+) | intracellular | 1.1.1.36 | BAA_1397 | -
MNXR36007_i: R04254 | CoA + poly(3-hydroxybutyrate) <=> (R)-3-hydroxybutanoyl-CoA(4-) | intracellular | 2.3.1.- | BAA_1398 | -
MNXR4909_i: Succinate-semialdehyde:NAD+ oxidoreductase | 2 H(+) + NADH(2-) + succinate(2-) <=> 4-oxobutanoate + H2O + NAD(+) | intracellular | 1.2.1.16, 1.2.1.24 | BAA_0383 | -
MNXR943_i: (R)-3-Hydroxybutanoate:NAD+ oxidoreductase | (R)-3-hydroxybutanoate + NAD(+) <=> H(+) + NADH(2-) + acetoacetate | intracellular | 1.1.1.30 | BAA_4270 | -
MNXR2984_i: (S)-3-hydroxy-3-methylglutaryl-CoA acetoacetate-lyase (acetyl-CoA-forming) | acetoacetate + acetyl-CoA(4-) <=> (3S)-3-hydroxy-3-methylglutaryl-CoA(5-) | intracellular | 4.1.3.4 | BAA_2609 | -
MNXR5687_i: butanal:NAD+ oxidoreductase (CoA-acylating) | H(+) + NADH(2-) + butanoyl-CoA <=> butanal + CoA + NAD(+) | intracellular | 1.2.1.10, 1.2.1.57 | BAA_4619 | -
MNXR30569_i: 4-aminobutanoate:2-oxoglutarate aminotransferase | 4-oxobutanoate + L-glutamate <=> 4-aminobutanoate + 2-oxoglutarate | intracellular | 2.6.1.19 | BAA_0381 | -
MNXR22781_i: 4-aminobutyrate transaminase (pyruvate dependent) | 4-oxobutanoate + L-alanine zwitterion <=> 4-aminobutanoate + pyruvate | intracellular | 2.6.1.-, 2.6.1.96 | BAA_0381 | -
MNXR392_i: pyruvate:pyruvate acetaldehydetransferase (decarboxylating) | H(+) + 2 pyruvate <=> CO(2) + 2-acetyllactate | intracellular | 2.2.1.6, 4.1.3.18 | BAA_0972 or BAA_1484 or BAA_1485 or BAA_1919 or BAA_1920 | -
MNXR391_i: 2-Acetolactate carboxy-lyase | H(+) + 2-acetyllactate <=> CO(2) + (R)-acetoin | intracellular | 4.1.1.5 | BAA_0973 | -
MNXR56605_i: pyruvate:ferredoxin 2-oxidoreductase (CoA-acetylating) | H(+) + CO(2) + reduced ferredoxin + acetyl-CoA(4-) <=> CoA + oxidized ferredoxin + pyruvate | intracellular | 1.2.7.-, 1.2.7.1 | BAA_0570 or BAA_2836 or BAA_2837 or BAA_2838 or BAA_2839 or BAA_4204 or BAA_4205 or BAA_4206 or BAA_4207 or BAA_4404 | -
MNXR4175_i: Acetyl-CoA:formate C-acetyltransferase | CoA + pyruvate <=> acetyl-CoA(4-) + formate | intracellular | 1.97.1.4, 2.3.1.54 | BAA_0570 or BAA_2836 or BAA_2837 or BAA_2838 or BAA_2839 or BAA_4204 or BAA_4205 or BAA_4206 or BAA_4207 or BAA_4404 | -
MNXR341_i: Acetyl-CoA:acetyl-CoA C-acetyltransferase | CoA + acetoacetyl-CoA(4-) <=> 2 acetyl-CoA(4-) | intracellular | 2.3.1.16, 2.3.1.9 | BAA_3715 or BAA_4262 or BAA_5614 | -
MNXR980_i: Butanoyl-CoA:acetate CoA-transferase | acetyl-CoA(4-) + butyrate <=> butanoyl-CoA + acetate | intracellular | 2.8.3.8 | BAA_2359 | -
MNXR5821_i: butanoyl-CoA:phosphate butanoyltransferase | CoA + butanoyl phosphate(2-) <=> butanoyl-CoA + phosphate | intracellular | 2.3.1.19 | BAA_4407 | -
MNXR2039_i: Butanoate:CoA ligase (AMP-forming) | diphosphate(3-) + AMP + butanoyl-CoA <=> CoA + ATP + butyrate | intracellular | 6.2.1.2, 6.2.1.30 | BAA_2359 | -
MNXR6040_i: ATP:butanoate 1-phosphotransferase | ATP + butyrate <=> butanoyl phosphate(2-) + ADP | intracellular | 2.7.2.7 | BAA_4405 | -
MNXR35686_i: Succinate:ubiquinone oxidoreductase | succinate(2-) + Ubiquinone <=> Ubiquinol + fumarate(2-) | intracellular | 1.3.5.1 | BAA_4768 or BAA_4769 or BAA_4770 | -

Genes: BAA_5281, BAA_5613, BAA_4776, BAA_3715, BAA_4262, BAA_5614, BAA_2609, BAA_4270, BAA_0383, BAA_0381, BAA_0972, BAA_1484, BAA_1485, BAA_1919, BAA_1920, BAA_0570, BAA_2836, BAA_2837, BAA_2838, BAA_2839, BAA_4204, BAA_4205, BAA_4206, BAA_4207, BAA_4404, BAA_1397, BAA_1398, BAA_4407, BAA_4619, BAA_2359, BAA_4405, BAA_0973, BAA_4768, BAA_4769, BAA_4770